Pathway: Glycerolipid metabolism - Burkholderia multivorans ATCC BAA-247
KEGG pathway bmul00561
Organism: Burkholderia multivorans ATCC BAA-247 (Prokaryotes > Bacteria > Betaproteobacteria > Burkholderia)
Projected from a reference pathway through KEGG orthologs, so not all of it need apply to this organism.
Class: Metabolism > Lipid metabolism

## Acylglycerol degradation (module M00098, complete in this genome)
1) Triacylglycerol => 1,2-Diacyl-sn-glycerol. Triacylglycerol + H2O <=> 1,2-Diacyl-sn-glycerol + Fatty acid (R02250, EC 3.1.1.3). Catalysed by triacylglycerol lipase: lipA (NP80_3907).
2) 1,2-Diacyl-sn-glycerol => 1-Acylglycerol. 1,2-Diacyl-sn-glycerol + H2O <=> 1-Acylglycerol + Fatty acid (R02687, EC 3.1.1.3). Catalysed by triacylglycerol lipase: lipA.
3) 1-Acylglycerol => Glycerol. 1-Acylglycerol + H2O <=> Glycerol + Fatty acid (R01351, EC 3.1.1.23). Catalysed by acylglycerol lipase: NP80_1159.

## Further reactions
- 1-Acyl-sn-glycerol 3-phosphate => Phosphatidate. Phosphatidate + CoA <=> 1-Acyl-sn-glycerol 3-phosphate + Acyl-CoA (R02241, EC 2.3.1.51). Catalysed by 1-acyl-sn-glycerol-3-phosphate acyltransferase: NP80_880, NP80_2838.
- Glycerol => sn-Glycerol 3-phosphate. ATP + Glycerol <=> ADP + sn-Glycerol 3-phosphate (R00847, EC 2.7.1.30). Catalysed by glycerol kinase: glpK (NP80_2813).
- Acyl phosphate + sn-Glycerol 3-phosphate => 1-Acyl-sn-glycerol 3-phosphate. Acyl phosphate + sn-Glycerol 3-phosphate <=> 1-Acyl-sn-glycerol 3-phosphate + Orthophosphate (R12241, EC 2.3.1.275). Catalysed by acyl phosphate:glycerol-3-phosphate acyltransferase: plsY (NP80_2698).
- 1,2-Diacyl-sn-glycerol => Phosphatidate. ATP + 1,2-Diacyl-sn-glycerol <=> ADP + Phosphatidate (R02240, EC 2.7.1.107). Catalysed by diacylglycerol kinase (ATP): NP80_2393.
- 1,2-Diacyl-sn-glycerol => 1,2-Diacyl-3-alpha-D-glucosyl-sn-glycerol. UDP-glucose + 1,2-Diacyl-sn-glycerol <=> UDP + 1,2-Diacyl-3-alpha-D-glucosyl-sn-glycerol (R10850, EC 2.4.1.337). Catalysed by 1,2-diacylglycerol 3-alpha-glucosyltransferase/glucuronosyltransferase: NP80_2392.
- Glycerone => Glycerone phosphate. ATP + Glycerone <=> ADP + Glycerone phosphate (R01011, EC 2.7.1.29). Catalysed by triose/dihydroxyacetone kinase / FAD-AMP lyase (cyclizing): NP80_5344.
- D-Glyceraldehyde <=> D-Glycerate. D-Glyceraldehyde + NAD+ + H2O <=> D-Glycerate + NADH + H+ (R01752, EC 1.2.1.3). Catalysed by aldehyde dehydrogenase (NAD+): NP80_2564, NP80_5221, NP80_3734, NP80_5283.
- D-Glycerate => 2-Phospho-D-glycerate. D-Glycerate + ATP <=> 2-Phospho-D-glycerate + ADP (R08572, EC 2.7.1.165). Catalysed by glycerate 2-kinase: NP80_1990.
- Glycerol <=> D-Glyceraldehyde. Glycerol + NADP+ <=> D-Glyceraldehyde + NADPH + H+ (R01041, EC 1.1.1.2). Catalysed by alcohol dehydrogenase (NADP+): NP80_27.
- Acyl-[acyl-carrier protein] => Acyl phosphate. Acyl-[acyl-carrier protein] + Orthophosphate <=> Acyl phosphate + Acyl-carrier protein (R12240, EC 2.3.1.274). Catalysed by phosphate acyltransferase: plsX (NP80_1222).

## Modules complete in this genome
- Acylglycerol degradation (M00098)
